Path2Models BMID000000142405: Atrazine degradation
Organism: Anabaena cylindrica (strain ATCC 27899 / PCC 7122)
1 reaction and 3 genes.
The model assigns no subsystems; reactions are grouped by the KEGG pathway of their KEGG reaction, so a group may be only a fragment of its pathway. Arrows are two-way because the pipeline did not curate directions.

- 2 H(+) + urea + H2O <=> CO(2) + 2 NH4(+) in the intracellular. Urea amidohydrolase (EC 3.5.1.5), encoded by Anacy_5566 or Anacy_5567 or Anacy_5568.